Exchange and demand reactions in Phocaeicola vulgatus
Subsystem of 821.4651 (emmamglass/PATHGENN), a genome-scale metabolic model of Phocaeicola vulgatus. It holds 44 reactions.

Boundary reactions, extracellular, both ways: Ca2+; L-Lysine; Fe2+; Phosphate; Pyridoxol; L-Valine; L-Tryptophan; Mn2+; Folate; Na+; Mg; L-Methionine; K+; HYXN; L-Cysteine; L-Arginine; Cl-; L-Histidine; L-Tyrosine; Thyminose; PAN; BIOT; L-Isoleucine; Co2+; Nicotinamide; Riboflavin; L-Leucine; L-Alanine; L-Asparagine; L-Aspartate; L-Glutamine; L-Glutamate; Glycine; L-Phenylalanine; L-Proline; L-Serine; L-Threonine; D-Glucose.
Boundary reactions, cytosol, both ways: Oxalosuccinate; H2CO3; Glyoxalate; 2-Oxoglutarate; N2.
Boundary reactions, cytosol, leaves the system: Biomass.